One subsystem of NCI_H226 (SysBioChalmers/EnzymeConstrained_humanModels), a genome-scale metabolic model of Homo sapiens: 19 reactions and 15 genes.

- FAD + linoleoyl-CoA → FADH2 + trans,cis,cis-2,9,12-octadecatrienoyl-CoA in the mitochondria. HMR_3275 (EC 1.3.8.7, 1.3.8.8, 1.3.8.9, 1.3.99.-), encoded by ACADVL or ACADM or ACAD9. PMID 8973539, 10407780, 11356167.
- H2O + trans,cis,cis-2,9,12-octadecatrienoyl-CoA → (3S)-3-hydroxylinoleoyl-CoA in the mitochondria. HMR_3277 (EC 4.2.1.17), encoded by HADHA and EHHADH and ECHS1. PMID 9920399, 10407780, 7923814, 9568246.
- (3S)-3-hydroxylinoleoyl-CoA + NAD+ → 3-oxolinoleoyl-CoA + H+ + NADH in the mitochondria. HMR_3278 (EC 1.1.1.35, 1.1.1.211), encoded by HSD17B10 and HADHA and HADH. PMID 7846063.
- 3-oxolinoleoyl-CoA + CoA → acetyl-CoA + cis,cis-palmito-7,10-dienoyl-CoA in the mitochondria. HMR_3279 (EC 2.3.1.16, 1.1.1.211), encoded by HADHA and HADHB and ACAA2. PMID 10407780, 9920399, 7923814, 9568246.
- cis,cis-palmito-7,10-dienoyl-CoA + FAD → FADH2 + trans,cis,cis-2,7,10-hexadecatrienoyl-CoA in the mitochondria. HMR_3280 (EC 1.3.8.7, 1.3.8.8, 1.3.8.9, 1.3.99.-), encoded by ACADVL or ACADM or ACAD9. PMID 8973539, 10407780, 11356167.
- H2O + trans,cis,cis-2,7,10-hexadecatrienoyl-CoA → (3S)-3-hydroxy-cis,cis-palmito-7,10-dienoyl-CoA in the mitochondria. HMR_3281 (EC 4.2.1.17), encoded by HADHA and EHHADH and ECHS1. PMID 9920399, 9568246, 7923814, 10407780, 7775433.
- (3S)-3-hydroxy-cis,cis-palmito-7,10-dienoyl-CoA + NAD+ → 3-oxo-cis,cis-7,10-hexadecadienoyl-CoA + H+ + NADH in the mitochondria. HMR_3282 (EC 1.1.1.35, 1.1.1.211), encoded by HSD17B10 and HADHA and HADH. PMID 10407780, 7775433.
- 3-oxo-cis,cis-7,10-hexadecadienoyl-CoA + CoA → acetyl-CoA + cis,cis-myristo-5,8-dienoyl-CoA in the mitochondria. HMR_3283 (EC 2.3.1.16, 1.1.1.211), encoded by HADHA and HADHB and ACAA2. PMID 10407780, 9568246, 7923814, 9920399, 7775433.
- cis,cis-myristo-5,8-dienoyl-CoA + FAD → FADH2 + trans-2-cis,cis-5,8-tetradecatrienoyl-CoA in the mitochondria. HMR_3284 (EC 1.3.8.7, 1.3.8.8, 1.3.8.9, 1.3.99.-), encoded by ACADVL or ACADM or ACAD9. PMID 8973539, 10407780, 11356167.
- H2O + trans-2-cis,cis-5,8-tetradecatrienoyl-CoA → 3(S)-hydroxy-(5Z,8Z)-tetradecadienoyl-CoA in the mitochondria. HMR_3285 (EC 4.2.1.17), encoded by HADHA and EHHADH and ECHS1.
- 3(S)-hydroxy-(5Z,8Z)-tetradecadienoyl-CoA + NAD+ → 3-oxo-cis,cis-5,8-tetradecadienoyl-CoA + H+ + NADH in the mitochondria. HMR_3286 (EC 1.1.1.35, 1.1.1.211), encoded by HSD17B10 and HADHA and HADH.
- 3-oxo-cis,cis-5,8-tetradecadienoyl-CoA + CoA → acetyl-CoA + cis,cis-3,6-dodecadienoyl-CoA in the mitochondria. HMR_3287 (EC 2.3.1.16, 1.1.1.211), encoded by HADHA and HADHB and ACAA2.
- cis,cis-3,6-dodecadienoyl-CoA → trans,cis-lauro-2,6-dienoyl-CoA in the mitochondria. HMR_3288 (EC 5.3.3.8, 5.3.3.-), encoded by ECH1 or ECI1 or ECI2. PMID 10407780.
- H2O + trans,cis-lauro-2,6-dienoyl-CoA → (3S)-3-hydroxydodec-cis-6-enoyl-CoA in the mitochondria. HMR_3290 (EC 4.2.1.17), encoded by HADHA and EHHADH and ECHS1. PMID 9920399, 10407780, 7923814, 9568246.
- (3S)-3-hydroxydodec-cis-6-enoyl-CoA + NAD+ → 3-oxolaur-6-cis-enoyl-CoA + H+ + NADH in the mitochondria. HMR_3292 (EC 1.1.1.35, 1.1.1.211), encoded by HSD17B10 and HADHA and HADH.
- 3-oxolaur-6-cis-enoyl-CoA + CoA → 4-cis-decenoyl-CoA + acetyl-CoA in the mitochondria. HMR_3293 (EC 2.3.1.16, 1.1.1.211), encoded by HADHA and HADHB and ACAA2. PMID 7923814, 9920399, 10407780, 9568246.
- 4-cis-decenoyl-CoA + FAD → 2-trans-4-cis-decadienoyl-CoA + FADH2 in the mitochondria. HMR_3294 (EC 1.3.8.7, 1.3.8.8, 1.3.8.9, 1.3.99.-), encoded by ACADVL or ACADM or ACAD9. PMID 8973539, 10407780, 11356167.
- 2-trans-4-cis-decadienoyl-CoA + H+ + NADH → NAD+ + trans-3-decenoyl-CoA in the mitochondria. 2, 4-Dienoyl Coenzyme A Reductase (NADPH) (EC 1.3.1.34), encoded by DECR1 or DECR2. PMID 7775433, 11356164.
- (2E)-decenoyl-CoA ⇌ trans-3-decenoyl-CoA in the mitochondria. HMR_3298 (EC 5.3.3.8), encoded by ECI1 or ECI2. PMID 11356164, 7775433.

Genes: ACADVL, ACADM, ACAD9, HADHA, EHHADH, ECHS1, HSD17B10, HADH, HADHB, ACAA2, ECH1, ECI1, ECI2, DECR1, DECR2

Subsystem: Beta oxidation of di-unsaturated fatty acids (n-6) (mitochondrial)